2025659.0 (lanl/friendlyNets): genome-scale metabolic model of Bacteroides celer
File 2025659.0.xml in the GitHub repository lanl/friendlyNets.

The model has 1125 reactions, 1100 metabolites and 804 genes. Metabolites by compartment: cytosol 1034, extracellular space 66.
The model file names no subsystems; reactions are grouped by the subsystem or pathway that their identifiers have in BiGG, VMH, KEGG or MetaCyc, so a group may be only a fragment of its pathway.

Subsystems (reactions, genes):
- Reactions with no subsystem: 252, 241
- Transport: 78, 78
- Exchange and demand reactions: 69, 0
- Purine metabolism: 67, 50
- Pyrimidine metabolism: 57, 33
- Fatty acid biosynthesis: 36, 26
- Glycine, serine and threonine metabolism: 24, 23
- Lipopolysaccharide biosynthesis: 20, 17
- Alanine, aspartate and glutamate metabolism: 19, 35
- Fructose and mannose metabolism: 18, 15
- Pentose and glucuronate interconversions: 18, 22
- Arginine and proline metabolism: 18, 15
- Phenylalanine, tyrosine and tryptophan biosynthesis: 18, 16
- Porphyrin and chlorophyll metabolism: 17, 7
- Pantothenate and CoA biosynthesis: 15, 7
- Histidine metabolism: 15, 14
- Nicotinate and nicotinamide metabolism: 15, 16
- Folate biosynthesis: 14, 14
- Cysteine and methionine metabolism: 14, 17
- Glycolysis / Gluconeogenesis: 14, 19
- Amino sugar and nucleotide sugar metabolism: 14, 18
- Lysine biosynthesis: 14, 9
- Terpenoid backbone biosynthesis: 13, 8
- Valine, leucine and isoleucine biosynthesis: 13, 10
- Pentose phosphate pathway: 12, 15
- Ubiquinone and other terpenoid-quinone biosynthesis: 12, 11
- Starch and sucrose metabolism: 11, 35
- Vitamin B6 metabolism: 10, 8
- Citrate cycle (TCA cycle): 10, 15
- One carbon pool by folate: 10, 8
- biotin biosynthesis I: 10, 12
- Riboflavin metabolism: 9, 5
- Thiamine metabolism: 9, 8
- Galactose metabolism: 9, 15
- Streptomycin biosynthesis: 8, 11
- Fatty Acid Degradation: 8, 1
- Propanoate metabolism: 8, 8
- Peptidoglycan biosynthesis: 7, 6
- Pyruvate metabolism: 7, 7
- Biotin metabolism: 7, 6
- Valine, leucine and isoleucine degradation: 6, 7
- Glyoxylate and dicarboxylate metabolism: 6, 6
- Methane metabolism: 5, 6
- superpathway of chorismate metabolism: 4, 3
- Glycerophospholipid metabolism: 4, 6
- Nitrogen metabolism: 4, 3
- Carbon fixation in photosynthetic organisms: 3, 3
- D-Glutamine and D-glutamate metabolism: 3, 3
- beta-Alanine metabolism: 3, 3
- 6-hydroxymethyl-dihydropterin diphosphate biosynthesis II (Methanocaldococcus): 3, 0
- ubiquinol-8 biosynthesis (eukaryotic): 3, 0
- glycine biosynthesis II: 3, 0
- Phenylalanine metabolism: 2, 6
- Taurine and hypotaurine metabolism: 2, 2
- Inositol phosphate metabolism: 2, 1
- Phosphonate and phosphinate metabolism: 2, 2
- Aminobenzoate degradation: 2, 4
- Lipoic acid metabolism: 2, 1
- Lysine degradation: 2, 2
- Butanoate metabolism: 2, 6
- Glutathione metabolism: 2, 4
- ATP biosynthesis: 2, 9
- D-Alanine metabolism: 2, 3
- aerobic respiration I (cytochrome c): 2, 5
- Sulfur metabolism: 2, 7
- long-chain fatty acid activation: 2, 5
- Tryptophan metabolism: 2, 1
- Glycerolipid metabolism: 2, 1
- superpathway of fucose and rhamnose degradation: 2, 2
- thiazole biosynthesis II (aerobic bacteria): 2, 2
- Lipid A-core biosynthesis (E. coli K-12): 2, 0
- L-histidine degradation II: 2, 0
- superpathway of (Kdo)2-lipid A biosynthesis: 1, 1
- D-arabinose degradation II: 1, 1
- 2-deoxy-D-glucose 6-phosphate degradation: 1, 1
- spermine and spermidine degradation I: 1, 1
- poly(ribitol phosphate) wall teichoic acid biosynthesis I (B. subtilis): 1, 1
- L-lysine biosynthesis I: 1, 1
- superoxide radicals degradation: 1, 1
- rubber biosynthesis: 1, 1
- heterolactic fermentation: 1, 1
- Tyrosine metabolism: 1, 1
- superpathway of methylglyoxal degradation: 1, 1
- vancomycin resistance I: 1, 1
- acetoin degradation: 1, 1
- enterobacterial common antigen biosynthesis: 1, 1
- phenylmercury acetate degradation: 1, 1
- Carotenoid biosynthesis: 1, 1
- pyruvate to cytochrome bo oxidase electron transfer: 1, 1
- Styrene degradation: 1, 1
- trehalose biosynthesis I: 1, 2
- 9-decynoate biosynthesis: 1, 3
- muropeptide degradation: 1, 1
- sedoheptulose bisphosphate bypass: 1, 2
- superpathway of purine nucleotides de novo biosynthesis II: 1, 1
- pentose phosphate pathway (oxidative branch) I: 1, 1
- Sphingolipid metabolism: 1, 1
- thiamine diphosphate biosynthesis I (E. coli): 1, 1
- biotin biosynthesis II: 1, 1
- thiazole biosynthesis I (facultative anaerobic bacteria): 1, 1
- pyruvate fermentation to acetate and lactate I: 1, 1
- methylerythritol phosphate pathway I: 1, 1
- lipoate biosynthesis and incorporation III (Bacillus): 1, 1
- glycogen degradation I: 1, 1
- L-lysine degradation VII: 1, 0
- pyridoxal 5'-phosphate biosynthesis II: 1, 0
- superpathway of fatty acid biosynthesis II (plant): 1, 0
- fatty acid elongation -- saturated: 1, 0
- palmitate biosynthesis I (animals and fungi): 1, 0
- L-histidine degradation V: 1, 0
- mixed acid fermentation: 1, 0

Biomass reaction biomass: 0.00280616 Heme + 0.00280616 Siroheme + 0.0250106 core oligosaccharide lipid A + 0.00280616 Ca2+ + 0.0311453 Stearoylcardiolipin (B. subtilis) + 0.00280616 Calomide + 0.00280616 Tetrahydrofolate + 0.00280616 Ubiquinone-8 + 0.00280616 Fe2+ + 0.0250106 Peptidoglycan polymer (n subunits) + 0.00280616 Menaquinone 8 + 0.00280616 Riboflavin + 0.00280616 NAD + 40.1102 ATP + 0.219088 L-Glutamate + 0.0908319 UTP + 0.00280616 FMN + 0.00280616 Spermidine + 0.00280616 CoA + 0.0311453 phosphatidylethanolamine dioctadecanoyl + 0.0311453 Phosphatidylglycerol dioctadecanoyl + 0.00280616 Sulfate + 0.427934 L-Alanine + DNA replication + 0.00280616 Mn2+ + 0.00280616 Zn2+ + 0.211073 L-Threonine + 0.00280616 10-Formyltetrahydrofolate + 0.00280616 Pyridoxal phosphate + 0.00280616 BIOT + 0.00280616 ACP + 0.246697 L-Arginine + 0.00280616 S-Adenosyl-L-methionine + 0.0157642 TTP + Protein biosynthesis + 0.135407 GTP + 0.375389 L-Leucine + 0.00280616 GSH + 0.00280616 Co2+ + 0.00280616 Cu2+ + 0.200831 L-Aspartate + 0.184355 L-Proline + 0.0841036 CTP + 0.00280616 2-Demethylmenaquinone 8 + 0.241799 L-Isoleucine + 0.219088 L-Glutamine + 0.00280616 NADP + 0.00280616 5-Methyltetrahydrofolate + 0.50987 Glycine + 0.154519 L-Phenylalanine + RNA transcription + 0.00280616 Putrescine + 0.0162769 dCTP + 0.200831 L-Asparagine + 0.127801 L-Methionine + 0.00280616 UDP-N-acetylglucosamine + 0.0157642 dATP + 0.00280616 Cl- + 0.352233 L-Valine + 0.0250106 Bactoprenyl diphosphate + 0.120677 L-Tyrosine + 0.0472019 L-Tryptophan + 0.0162769 dGTP + 0.00280616 fe3 + 0.0761465 L-Cysteine + 0.00280616 TPP + 0.0792636 L-Histidine + 35.5403 H2O + 0.00280616 FAD + 0.179456 L-Serine + 0.00280616 K+ + 0.285438 L-Lysine + 0.00280616 Mg => 0.00280616 apo-ACP + Biomass + 40 ADP + 40 H+ + 0.4846 PPi + 39.9972 Phosphate + 0.00280616 Dimethylbenzimidazole + 0.0250106 Peptidoglycan polymer (n-1 subunits) + 0.00280616 Cobinamide